One subsystem of EMBL GEMs Dysgonomonas mossii DSM 22836, a genome-scale metabolic model of Dysgonomonas mossii DSM 22836: 4 reactions and 5 genes.
The model file names no subsystems; reactions are grouped by the subsystem or pathway that their identifiers have in BiGG, VMH, KEGG or MetaCyc, so a group may be only a fragment of its pathway.

1. Methylglyoxal synthase, EC 4.2.3.3
   Dihydroxyacetone phosphate -> Methylglyoxal + Phosphate  (cytosol)
   Genes: HMPREF9456_RS05420 [WP_006842469_1] or HMPREF9456_RS05875 [WP_006842561_1] (can also be spontaneous)

2. Aldose reductase (methylglyoxal), EC 1.1.1.-
   H+ + Methylglyoxal + NADPH -> Acetol + NADP+  (cytosol)
   Genes: HMPREF9456_RS06360 [WP_006842663_1]

3. Lactoylglutathione lyase, EC 4.4.1.5
   Reduced glutathione + Methylglyoxal -> (R)-S-Lactoylglutathione  (cytosol)
   Genes: HMPREF9456_RS13045 [WP_006844008_1]

4. Hydroxyacylglutathione hydrolase, EC 3.1.2.6
   H2O + (R)-S-Lactoylglutathione -> Reduced glutathione + H+ + D-Lactate  (cytosol)
   Genes: HMPREF9456_RS12085 [WP_006843820_1]

Subsystem: Methylglyoxal Metabolism